Phenylalanine metabolism in an organism or community that the file does not name
Subsystem of tarmodelspmobe (hongzhonglu/AlphaGEM), a genome-scale metabolic model of an organism or community that the file does not name. It holds 8 reactions and 13 genes.

reaction | equation | compartment | EC | gene rule | PMID
r_0170: aldehyde dehydrogenase (2-phenylethanol, NAD) | H+ + NADH + phenylacetaldehyde → 2-phenylethanol + NAD | mitochondrion | 1.1.1.1 | Q09669 or Q9P6I8 or P00332 or Q9P6I8 or P78870 | 12499363
r_0854: phenylpyruvate decarboxylase | H+ + keto-phenylpyruvate → CO2 + phenylacetaldehyde | cytosol | 4.1.1.43 | Q9P7P6 or Q92345 | 12902239
r_0169: aldehyde dehydrogenase (2-phenylethanol, NAD) | H+ + NADH + phenylacetaldehyde → 2-phenylethanol + NAD | cytosol | 1.1.1.-, 1.1.1.1, 1.1.1.284 | Q9P6I8 or P00332 or P78870 or O74540 or Q9P6I8 or P78870 | 12702265
r_0171: aldehyde dehydrogenase (2-phenylethanol, NADP) | H+ + NADPH + phenylacetaldehyde → 2-phenylethanol + NADP(+) | cytosol | 1.1.1.2 | Q9P6I8 or P78870 | 11742541, 12423374
r_0185: aldehyde dehydrogenase (phenylacetaldehyde, NAD) | H2O + NAD + phenylacetaldehyde → 2 H+ + NADH + phenylacetic acid | cytosol | 1.2.1.3 | O59808 or Q9URW9 | 8801420
r_4227: 2-phenylacetamide amidohydrolase | H2O + 2-Phenylacetamide ⇌ ammonium + phenylacetic acid | cytosol | 3.5.1.4 | Q8TFF9 or O59805 | -
r_4568: R06790 | H+ + phenylacetic acid → 4-hydroxyphenyl acetate | cytosol | - | - | -
r_4340: D-amino-acid N-acetyltransferase HPA3 (DNT) (EC 2.3.1.36) (EC 2.3.1.48) (Histone and other protein acetyltransferase 3) | acetyl-CoA + [protein]-L-lysine ⇌ CoA + H+ + [protein]-N(6)-acetyl-L-lysine | cytosol | 2.3.1.36, 2.3.1.48 | Q10081 or P79081 | -